iFF708 (TelmaAfonso/DeYeast): Pentose phosphate pathway
Organism: Saccharomyces cerevisiae S288C
21 reactions and 16 genes.

reaction | equation | compartment | EC | gene rule | PMID
PGM2_1: Phosphoglucomutase-2 | D-ribose 1-phosphate_C5H11O8P <-> D-ribose 5-phosphate_C5H11O8P | cytosol | 5.4.2.2 | PGM2 [YMR105C] | -
TKL2_1: Transketolase 2 | D-ribose 5-phosphate_C5H11O8P + D-xylulose 5-phosphate_C5H11O8P <-> sedoheptulose 7-phosphate_C7H15O10P + D-glyceraldehyde 3-phosphate_C3H7O6P | cytosol | 2.2.1.1 | TKL2 [YBR117C] | -
NQM1: Putative transaldolase | sedoheptulose 7-phosphate_C7H15O10P + D-glyceraldehyde 3-phosphate_C3H7O6P <-> beta-D-fructofuranose 6-phosphate_C6H13O9P + D-erythrose 4-phosphate_C4H9O7P | cytosol | 2.2.1.2 | NQM1 [YGR043C] | -
TKL2_2: Transketolase 2 | D-erythrose 4-phosphate_C4H9O7P + D-xylulose 5-phosphate_C5H11O8P <-> beta-D-fructofuranose 6-phosphate_C6H13O9P + D-glyceraldehyde 3-phosphate_C3H7O6P | cytosol | 2.2.1.1 | TKL2 [YBR117C] | -
TAL1: Transaldolase | sedoheptulose 7-phosphate_C7H15O10P + D-glyceraldehyde 3-phosphate_C3H7O6P <-> beta-D-fructofuranose 6-phosphate_C6H13O9P + D-erythrose 4-phosphate_C4H9O7P | cytosol | 2.2.1.2 | TAL1 [YLR354C] | -
TKL1_2: Transketolase 1 | D-erythrose 4-phosphate_C4H9O7P + D-xylulose 5-phosphate_C5H11O8P <-> beta-D-fructofuranose 6-phosphate_C6H13O9P + D-glyceraldehyde 3-phosphate_C3H7O6P | cytosol | 2.2.1.1 | TKL1 [YPR074C] | -
TKL1_1: Transketolase 1 | D-ribose 5-phosphate_C5H11O8P + D-xylulose 5-phosphate_C5H11O8P <-> sedoheptulose 7-phosphate_C7H15O10P + D-glyceraldehyde 3-phosphate_C3H7O6P | cytosol | 2.2.1.1 | TKL1 [YPR074C] | -
PGM1_1: Phosphoglucomutase-1 | D-ribose 1-phosphate_C5H11O8P <-> D-ribose 5-phosphate_C5H11O8P | cytosol | 5.4.2.2 | PGM1 [YKL127W] | -
RKI1: Ribose-5-phosphate isomerase | D-ribulose 5-phosphate_C5H11O8P <-> D-ribose 5-phosphate_C5H11O8P | cytosol | 5.3.1.6 | RKI1 [YOR095C] | -
PGM2_2: Phosphoglucomutase-2 | D-glucose 1-phosphate_C6H13O9P <-> alpha-D-glucose 6-phosphate_C6H13O9P | cytosol | 5.4.2.2 | PGM2 [YMR105C] | -
ZWF1: Glucose-6-phosphate 1-dehydrogenase | NADP(+)_C21H28N7O17P3 + alpha-D-glucose 6-phosphate_C6H13O9P <-> NADPH_C21H30N7O17P3 + 6-O-phosphono-D-glucono-1,5-lactone_C6H11O9P | cytosol | 1.1.1.49 | ZWF1 [YNL241C] | -
SOL4: Probable 6-phosphogluconolactonase 4 | 6-O-phosphono-D-glucono-1,5-lactone_C6H11O9P -> 6-phospho-D-gluconate_C6H13O10P | cytosol | 3.1.1.31 | SOL4 [YGR248W] | -
GND2: 6-phosphogluconate dehydrogenase, decarboxylating 2 | 6-phospho-D-gluconate_C6H13O10P + NADP(+)_C21H28N7O17P3 -> NADPH_C21H30N7O17P3 + D-ribulose 5-phosphate_C5H11O8P + CO2_CO2 | cytosol | 1.1.1.44 | GND2 [YGR256W] | -
RPE1: Ribulose-phosphate 3-epimerase | D-ribulose 5-phosphate_C5H11O8P <-> D-xylulose 5-phosphate_C5H11O8P | cytosol | 5.1.3.1 | RPE1 [YJL121C] | -
GND1: 6-phosphogluconate dehydrogenase, decarboxylating 1 | 6-phospho-D-gluconate_C6H13O10P + NADP(+)_C21H28N7O17P3 -> NADPH_C21H30N7O17P3 + D-ribulose 5-phosphate_C5H11O8P + CO2_CO2 | cytosol | 1.1.1.44 | GND1 [YHR183W] | -
SOL3: Probable 6-phosphogluconolactonase 3 | 6-O-phosphono-D-glucono-1,5-lactone_C6H11O9P -> 6-phospho-D-gluconate_C6H13O10P | cytosol | 3.1.1.31 | SOL3 [YHR163W] | -
SOL1: Probable 6-phosphogluconolactonase 1 | 6-O-phosphono-D-glucono-1,5-lactone_C6H11O9P -> 6-phospho-D-gluconate_C6H13O10P | cytosol | 3.1.1.31 | SOL1 [YNR034W] | -
SOL2: Probable 6-phosphogluconolactonase 2 | 6-O-phosphono-D-glucono-1,5-lactone_C6H11O9P -> 6-phospho-D-gluconate_C6H13O10P | cytosol | 3.1.1.31 | SOL2 [YCR073W-A] | -
PGM1_2: Phosphoglucomutase-1 | D-glucose 1-phosphate_C6H13O9P <-> alpha-D-glucose 6-phosphate_C6H13O9P | cytosol | 5.4.2.2 | PGM1 [YKL127W] | -
RBK1_2: Probable ribokinase | ATP_C10H16N5O13P3 + deoxyribose_C5H10O4 -> 2-deoxy-D-ribose 5-phosphate_C5H11O7P + ADP_C10H15N5O10P2 | cytosol | 2.7.1.15 | RBK1 [YCR036W] | -
RBK1_1: Probable ribokinase | ATP_C10H16N5O13P3 + D-ribose_C5H10O5 -> D-ribose 5-phosphate_C5H11O8P + ADP_C10H15N5O10P2 | cytosol | 2.7.1.15 | RBK1 [YCR036W] | -

Genes: SOL4, SOL3, SOL1, SOL2, PGM2, NQM1, ZWF1, GND2, GND1, TKL2, TAL1, RPE1, PGM1, TKL1, RBK1, RKI1